lysine degradation, tryptophan metabolism, fatty acid degradation in an organism or community that the file does not name
Subsystem of new_model_v2 (LewisLabUCSD/celegans_reconciliation), a genome-scale metabolic model of an organism or community that the file does not name. It holds 3 reactions and 1 gene.

1. glutaryl-CoA dehydrogenase, EC 1.3.8.6
   2 H+ + FAD + Glutaryl-CoA ⇌ CO2 + FADH2 + Crotonoyl-CoA  (cytosol)
   Genes: F54D5.7
   Note: proteins: F54D5.7

2. glutaryl-CoA dehydrogenase, EC 1.3.8.6
   2 H+ + FAD + Glutaryl-CoA ⇌ CO2 + FADH2 + Crotonoyl-CoA  (mitochondrion)
   Genes: F54D5.7
   Note: proteins: F54D5.7

3. glutaryl-CoA dehydrogenase, EC 1.3.8.6
   2 H+ + FAD + Glutaryl-CoA ⇌ CO2 + FADH2 + Crotonoyl-CoA  (nucleus)
   Genes: F54D5.7
   Note: proteins: F54D5.7